AGORA2 Staphylococcus aureus M0108: Pyruvate metabolism
Organism: Staphylococcus aureus M0108
22 reactions and 25 genes.

- Aminoacetaldehyde + Water + Nicotinamide adenine dinucleotide <=> Glycine + 2 proton + Nicotinamide adenine dinucleotide - reduced in the cytosol. aldehyde dehydrogenase (aminoacetaldehyde, nad[c]) (EC 1.2.1.3), encoded by UG3_RS13470 or UG3_RS14365.
- (R)-Acetoin + Nicotinamide adenine dinucleotide => Diacetyl + proton + Nicotinamide adenine dinucleotide - reduced in the cytosol. acetoin dehydrogenase (EC 1.1.1.5), encoded by UG3_RS04375.
- Carbon dioxide + Nicotinamide adenine dinucleotide - reduced + Succinyl-CoA => 2-Oxoglutarate + Coenzyme A + Nicotinamide adenine dinucleotide in the cytosol. 2-Oxogluterate synthase (EC 1.2.4.2, 1.8.1.4, 2.3.1.61), encoded by UG3_RS10825 or UG3_RS10820.
- D-Glyceraldehyde + proton + Nicotinamide adenine dinucleotide - reduced <=> Glycerol + Nicotinamide adenine dinucleotide in the cytosol. alcohol dehydrogenase (glycerol) (EC 1.1.1.1), encoded by UG3_RS06675 or UG3_RS04485.
- glycerone + Phosphoenolpyruvate => Dihydroxyacetone phosphate + Pyruvate in the cytosol. Dihydroxyacetone phosphotransferase (EC 2.7.1.121), encoded by UG3_RS06900 or UG3_RS06900 or UG3_RS06895 or UG3_RS06890.
- D-lactate + Nicotinamide adenine dinucleotide <=> proton + Nicotinamide adenine dinucleotide - reduced + Pyruvate in the cytosol. D-Lactate Dehydrogenase (EC 1.1.1.28), encoded by UG3_RS16500 or UG3_RS16320.
- Coenzyme A + Pyruvate => Acetyl-CoA + Formate in the cytosol. pyruvate formate lyase (EC 2.3.1.54), encoded by UG3_RS04860 or UG3_RS04865.
- Acetaldehyde + Coenzyme A + Nicotinamide adenine dinucleotide <=> Acetyl-CoA + proton + Nicotinamide adenine dinucleotide - reduced in the cytosol. acetaldehyde dehydrogenase (acetylating) (EC 1.2.1.10), encoded by UG3_RS04485.
- Acetyl-CoA + Carboxybiotin-carboxyl-carrier protein => Holocarboxylase (biotin covalent bound to Lys residue of apoC) + Malonyl-CoA in the cytosol. Acetyl-CoA:carbon-dioxide ligase (ADP-forming) (EC 6.4.1.2), encoded by UG3_RS12195 and UG3_RS12190.
- Acetyl-CoA + hydrogenphosphate <=> Acetyl phosphate + Coenzyme A in the cytosol. phosphotransacetylase (EC 2.3.1.8), encoded by UG3_RS06590.
- Acetate + ATP <=> Acetyl phosphate + ADP in the cytosol. acetate kinase (EC 2.7.2.1), encoded by UG3_RS12245.
- Acetyl phosphate + Water => Acetate + proton + hydrogenphosphate in the cytosol. acylphosphatase (2) (EC 3.6.1.7), encoded by UG3_RS10780.
- Water + Pyruvate + Ubiquinone-8 => Acetate + Carbon dioxide + Ubiquinol-8 in the cytosol. pyruvate oxidase (EC 1.2.2.2), encoded by UG3_RS16400 or UG3_RS16400.
- proton + Pyruvate => Acetaldehyde + Carbon dioxide in the cytosol. pyruvate decarboxylase (EC 4.1.1.1), encoded by UG3_RS04680.
- Water + (R)-S-lactoylglutathionate(1-) => Reduced glutathione + proton + D-lactate in the cytosol. Hydroxyacylglutathione Hydrolase (EC 3.1.2.6), encoded by UG3_RS11450.
- 2 Ferricytochrome c + D-lactate => 2 Ferrocytochrome C + 2 proton + Pyruvate in the cytosol. D-Lactate dehydrogenase irreversible (EC 1.1.2.4, 1.1.2.5), encoded by UG3_RS16500 or UG3_RS16320.
- D-lactate + Ubiquinone-8 => Pyruvate + Ubiquinol-8 in the cytosol. D-lactate dehydrogenase (EC 1.1.2.4), encoded by UG3_RS16500 or UG3_RS16320.
- Water + (S)-lactaldehyde + Nicotinamide adenine dinucleotide => 2 proton + L-lactate + Nicotinamide adenine dinucleotide - reduced in the cytosol. Lactaldehyde Dehydrogenase (EC 1.2.1.22), encoded by UG3_RS04580.
- 2 Ferricytochrome c + L-lactate => 2 Ferrocytochrome C + 2 proton + Pyruvate in the cytosol. L-Lactate dehydrogenase, irreversible, encoded by UG3_RS04935.
- L-lactate + Ubiquinone-8 => Pyruvate + Ubiquinol-8 in the cytosol. L-Lactate dehydrogenase (ubiquinone) (EC 1.1.2.3), encoded by UG3_RS04935.
- L-lactate + Menaquinone 8 => Menaquinol 8 + Pyruvate in the cytosol. L-Lactate dehydrogenase (menaquinone) (EC 1.1.2.3), encoded by UG3_RS04935.
- L-malate + Nicotinamide adenine dinucleotide phosphate => Carbon dioxide + Nicotinamide adenine dinucleotide phosphate - reduced + Pyruvate in the cytosol. Malic Enzyme (NADP) (EC 1.1.1.40), encoded by UG3_RS12200.